Cardiolipin Biosynthesis CL(10:0/i-15:0/23:0/23:0) (SMP0181501, PW183193)

Organism: Homo sapiens
Category: Metabolic

Description
Cardiolipin (CL) is an important component of the inner mitochondrial membrane where it constitutes about 20% of the total lipid composition. It is essential for the optimal function of numerous enzymes that are involved in mitochondrial energy metabolism (Wikipedia). Cardiolipin biosynthesis occurs mainly in the mitochondria, but there also exists an alternative synthesis route for CDP-diacylglycerol that takes place in the endoplasmic reticulum. This second route may supplement this pathway. All membrane-localized enzymes are coloured dark green in the image. First, dihydroxyacetone phosphate (or glycerone phosphate) from glycolysis is used by the cytosolic enzyme glycerol-3-phosphate dehydrogenase [NAD(+)] to synthesize sn-glycerol 3-phosphate. Second, the mitochondrial outer membrane enzyme glycerol-3-phosphate acyltransferase esterifies an acyl-group to the sn-1 position of sn-glycerol 3-phosphate to form 1-acyl-sn-glycerol 3-phosphate (lysophosphatidic acid or LPA). Third, the enzyme 1-acyl-sn-glycerol-3-phosphate acyltransferase converts LPA into phosphatidic acid (PA or 1,2-diacyl-sn-glycerol 3-phosphate) by esterifying an acyl-group to the sn-2 position of the glycerol backbone. PA is then transferred to the inner mitochondrial membrane to continue cardiolipin synthesis. Fourth, magnesium-dependent phosphatidate cytidylyltransferase catalyzes the conversion of PA into CDP-diacylglycerol. Fifth, CDP-diacylglycerol--glycerol-3-phosphate 3-phosphatidyltransferase synthesizes phosphatidylglycerophosphate (PGP). Sixth, phosphatidylglycerophosphatase and protein-tyrosine phosphatase dephosphorylates PGP to form phosphatidylglycerol (PG). Last, cardiolipin synthase catalyzes the synthesis of cardiolipin by transferring a phosphatidyl group from a second CDP-diacylglycerol to PG. It requires a divalent metal cation cofactor.

References
PMID 16678169, PMID 21173190, PMID 22409430, PMID 18238778, PMID 16460752, PMID 24549054, PMID 7772607, PMID 14702039, PMID 17974005